Pathway: Carbon fixation pathways in prokaryotes - Synechococcus sp. LTW-R
KEGG pathway sylt00720
Organism: Synechococcus sp. LTW-R (Prokaryotes > Bacteria > Cyanobacteriota > Synechococcus)
Projected from a reference pathway through KEGG orthologs, so not all of it need apply to this organism.
Only part of this genome's gene assignments is listed here.
Class: Metabolism > Energy metabolism

## Reactions
- Acetyl-CoA => Malonyl-CoA. ATP + Acetyl-CoA + HCO3- <=> ADP + Orthophosphate + Malonyl-CoA (R00742, EC 6.4.1.2). Catalysed by acetyl-CoA carboxylase, biotin carboxylase subunit: accC (H0O22_07315).
- Fumarate <=> (S)-Malate. (S)-Malate <=> Fumarate + H2O (R01082, EC 4.2.1.2). Catalysed by fumarate hydratase, class II: fumC (H0O22_04430).
- Acetate => Acetyl-CoA. ATP + Acetate + CoA <=> AMP + Diphosphate + Acetyl-CoA (R00235, EC 6.2.1.1). Catalysed by acetyl-CoA synthetase: acs (H0O22_02860).
